One subsystem of leu_ana (SBRG/MetPath), a genome-scale metabolic model of Escherichia coli str. K-12 substr. MG1655: 19 reactions and 20 genes.

1. Aspartate kinase, EC 2.7.2.4
   L-Aspartate + ATP <-> 4-Phospho-L-aspartate + ADP  (cytosol)
   Genes: thrA [b0002] or metL [b3940] or lysC [b4024]

2. Aspartate-semialdehyde dehydrogenase, EC 1.2.1.11
   L-Aspartate 4-semialdehyde + NADP+ + Phosphate <-> 4-Phospho-L-aspartate + H+ + NADPH  (cytosol)
   Genes: asd [b3433]

3. L-allo-threonine dehydrogenase, EC 1.1.1.381
   L-Allo-threonine + NADP+ <-> L-2-Amino-3-oxobutanoate + H+ + NADPH  (cytosol)
   Genes: ydfG [b1539]

4. L-2-amino-3-oxobutanoate decarboxylation (spontaneous), EC 1.1.1.381
   L-2-Amino-3-oxobutanoate + H+ -> Aminoacetone + CO2  (cytosol)
   Genes: none (spontaneous)

5. Aminopropanol dehydrogenase reversible, EC 1.1.1.75, 2.3.1.37
   Aminoacetone + H+ + NADH <-> 1-Aminopropan-2-ol + NAD+  (cytosol)
   Genes: gldA [b3945]

6. Homoserine dehydrogenase (NADPH), EC 1.1.1.3
   L-Homoserine + NADP+ <-> L-Aspartate 4-semialdehyde + H+ + NADPH  (cytosol)
   Genes: metL [b3940] or thrA [b0002]

7. Dihydrodipicolinate synthase
   L-Aspartate 4-semialdehyde + Pyruvate -> 2,3-Dihydrodipicolinate + H+ + 2 H2O  (cytosol)
   Genes: dapA [b2478]

8. Dihydrodipicolinate reductase (NADPH), EC 1.3.1.26
   2,3-Dihydrodipicolinate + H+ + NADPH -> NADP+ + 2,3,4,5-Tetrahydrodipicolinate  (cytosol)
   Genes: dapB [b0031]

9. Tetrahydrodipicolinate succinylase, EC 2.3.1.117
   H2O + Succinyl-CoA + 2,3,4,5-Tetrahydrodipicolinate -> CoA + N-Succinyl-2-L-amino-6-oxoheptanedioate  (cytosol)
   Genes: dapD [b0166]

10. Succinyldiaminopimelate transaminase, EC 2.6.1.17
   2-Oxoglutarate + N-Succinyl-LL-2,6-diaminoheptanedioate <-> L-Glutamate + N-Succinyl-2-L-amino-6-oxoheptanedioate  (cytosol)
   Genes: argD [b3359]

11. Homoserine kinase, EC 2.7.1.39
   ATP + L-Homoserine -> ADP + H+ + O-Phospho-L-homoserine  (cytosol)
   Genes: thrB [b0003]

12. Threonine synthase, EC 4.2.3.1
   H2O + O-Phospho-L-homoserine -> Phosphate + L-Threonine  (cytosol)
   Genes: thrC [b0004]

13. Threonine aldolase
   L-Threonine -> Acetaldehyde + Glycine  (cytosol)
   Genes: glyA [b2551] or ltaE [b0870]

14. Phospho-L-threonine phosphatase (periplasmic), EC 3.1.3
   H2O + L-Threonine O-3-phosphate -> Phosphate + L-Threonine  (periplasm)
   Genes: aphA [b4055]

15. Succinyl-diaminopimelate desuccinylase, EC 3.5.1.18
   H2O + N-Succinyl-LL-2,6-diaminoheptanedioate -> LL-2,6-Diaminoheptanedioate + Succinate  (cytosol)
   Genes: dapE [b2472]

16. Diaminopimelate epimerase, EC 5.1.1.7
   LL-2,6-Diaminoheptanedioate <-> Meso-2,6-Diaminoheptanedioate  (cytosol)
   Genes: dapF [b3809]

17. Diaminopimelate decarboxylase, EC 4.1.1.20
   Meso-2,6-Diaminoheptanedioate + H+ -> CO2 + L-Lysine  (cytosol)
   Genes: lysA [b2838]

18. Lysine decarboxylase, EC 4.1.1.18
   H+ + L-Lysine -> 1,5-Diaminopentane + CO2  (cytosol)
   Genes: ldcC [b0186] or cadA [b4131]

19. L-allo-Threonine Aldolase
   L-Allo-threonine -> Acetaldehyde + Glycine  (cytosol)
   Genes: glyA [b2551] or ltaE [b0870]

Genes: gldA, asd, thrA, metL, lysC, ydfG, lysA, dapF, dapB, dapA, thrB, ldcC, cadA, aphA, dapE, argD, dapD, glyA, ltaE, thrC

Subsystem: Threonine and Lysine Metabolism